panAcinetobacter_radioresistens (opencobra/cobratoolbox): CoA synthesis
Organism: an organism or community that the file does not name
11 reactions and 9 genes.

reaction | equation | compartment | EC | gene rule | PMID
acyl-carrier protein synthase | apoprotein + CoA → acyl carrier protein + H+ + adenosine 3,5-bismonophosphate(4-) | cytosol | 2.7.8.7 | unknown gene | -
2 dehydropantoate formaldehyde lyase 3 methyl 2 oxobutanoate forming | 2-Dehydropantoate ⇌ 3-methyl-2-oxobutanoate + formaldehyde | cytosol | - | g.31202.CDS.206 | -
3-methyl-2-oxobutanoate hydroxymethyltransferase | 3-methyl-2-oxobutanoate + H2O + 5,10-Methylenetetrahydrofolate → 2-Dehydropantoate + 5,6,7,8-Tetrahydrofolate | cytosol | 2.1.2.11 | 1217674.3.peg.1053 | -
2 dehydropantoate 2 reductase | 2-Dehydropantoate + H+ + NADPH ⇌ NADP+ + (R)-Pantoate | cytosol | - | g.31202.CDS.950 | -
pantothenate synthase | beta-alanine + ATP + (R)-Pantoate → AMP + H+ + (R)-Pantothenate + Diphosphate | cytosol | 6.3.2.1 | 1217674.3.peg.1052 | -
Pantothenate Kinase | ATP + (R)-Pantothenate → D-4-Phosphopantothenate + ADP + H+ | cytosol | 2.7.1.33 | 1217674.3.peg.2185 | -
Phosphopantothenate-Cysteine Ligase | D-4-Phosphopantothenate + ATP + L-cysteine → N-((R)-4-Phosphopantothenoyl)-L-cysteine + AMP + H+ + Diphosphate | cytosol | 6.3.2, 6.3.2.5 | 1217674.3.peg.2027 | -
Phosphopantothenoylcysteine Decarboxylase | N-((R)-4-Phosphopantothenoyl)-L-cysteine + H+ → CO2 + Pantetheine 4-phosphate | cytosol | 4.1.1.36 | 1217674.3.peg.2027 | -
Phosphopantetheine Adenylyltransferase (Ec 2.7.7.3) | ATP + H+ + Pantetheine 4-phosphate → Dephospho-CoA + Diphosphate | cytosol | - | 1217674.3.peg.862 | -
Dephospho Coenzyme A Kinase | ATP + Dephospho-CoA → ADP + CoA + H+ | cytosol | 2.7.1.24 | 1217674.3.peg.1346 | -
(R)-4-Phosphopantothenate:L-Cysteine Ligase Ec:6.3.2.5 | D-4-Phosphopantothenate + CTP + L-cysteine → N-((R)-4-Phosphopantothenoyl)-L-cysteine + CMP + H+ + Diphosphate | cytosol | - | g.31202.CDS.2749 | -

Genes: g.31202.CDS.206, 1217674.3.peg.1346, g.31202.CDS.950, 1217674.3.peg.1053, 1217674.3.peg.1052, 1217674.3.peg.2185, 1217674.3.peg.2027, 1217674.3.peg.862, g.31202.CDS.2749